Fatty acid degradation in Proteus mirabilis (strain HI4320)
Subsystem of Path2Models BMID000000141829, a genome-scale metabolic model of Proteus mirabilis (strain HI4320). It holds 33 reactions and 17 genes.
The model assigns no subsystems; reactions are grouped by the KEGG pathway of their KEGG reaction, so a group may be only a fragment of its pathway. Arrows are two-way because the pipeline did not curate directions.

1. Palmitoyl-CoA:oxygen 2-oxidoreductase (MNXR54966_i), EC 1.3.3.6, 1.3.8.7, 1.3.8.8, 1.3.8.9, 1.3.99.-, 1.3.99.13, 1.3.99.3
   H(+) + palmitoyl-CoA + FAD <=> H(+) + FADH2 + (E)-hexadec-2-enoyl-CoA  (intracellular)
   Genes: fadE [PMI0348]

2. (S)-3-Hydroxyhexadecanoyl-CoA hydro-lyase (MNXR1871_i), EC 4.2.1.17, 4.2.1.74
   H2O + (E)-hexadec-2-enoyl-CoA <=> (S)-3-hydroxypalmitoyl-CoA  (intracellular)
   Genes: fadJ [PMI1807] or fadB [PMI3550]

3. (S)-3-Hydroxyhexadecanoyl-CoA:NAD+ oxidoreductase (MNXR2906_i), EC 1.1.1.211, 1.1.1.35
   H(+) + NADH(2-) + 3-oxopalmitoyl-CoA(4-) <=> NAD(+) + (S)-3-hydroxypalmitoyl-CoA  (intracellular)
   Genes: fadJ [PMI1807] or fadB [PMI3550]

4. (S)-3-Hydroxybutanoyl-CoA:NAD+ oxidoreductase (MNXR2899_i), EC 1.1.1.157, 1.1.1.211, 1.1.1.35
   H(+) + NADH(2-) + acetoacetyl-CoA(4-) <=> (S)-3-hydroxybutanoyl-CoA(4-) + NAD(+)  (intracellular)
   Genes: fadJ [PMI1807] or fadB [PMI3550]

5. (S)-3-Hydroxybutanoyl-CoA hydro-lyase (MNXR1863_i), EC 4.2.1.-, 4.2.1.116, 4.2.1.17, 4.2.1.55
   H2O + crotonoyl-CoA(4-) <=> (S)-3-hydroxybutanoyl-CoA(4-)  (intracellular)
   Genes: fadJ [PMI1807] or fadB [PMI3550] or MetaCyc_GJIW_3634_MONOMER

6. (S)-3-Hydroxybutanoyl-CoA 3-epimerase (MNXR6494_i), EC 5.1.2.3
   (R)-3-hydroxybutanoyl-CoA(4-) <=> (S)-3-hydroxybutanoyl-CoA(4-)  (intracellular)
   Genes: fadJ [PMI1807] or fadB [PMI3550]

7. (S)-hydroxyhexanoyl-CoA:NAD+ oxidoreductase (MNXR2901_i), EC 1.1.1.211, 1.1.1.35
   H(+) + NADH(2-) + 3-oxohexanoyl-CoA <=> (S)-3-hydroxyhexanoyl-CoA + NAD(+)  (intracellular)
   Genes: fadJ [PMI1807] or fadB [PMI3550]

8. (S)-Hydroxyhexanoyl-CoA hydro-lyase (MNXR1866_i), EC 4.2.1.-, 4.2.1.17, 4.2.1.74
   H2O + trans-hex-2-enoyl-CoA <=> (S)-3-hydroxyhexanoyl-CoA  (intracellular)
   Genes: fadJ [PMI1807] or fadB [PMI3550]

9. (S)-hydroxyoctanoyl-CoA:NAD+ oxidoreductase (MNXR2902_i), EC 1.1.1.211, 1.1.1.35
   H(+) + NADH(2-) + 3-oxooctanoyl-CoA <=> (S)-3-hydroxyoctanoyl-CoA + NAD(+)  (intracellular)
   Genes: fadJ [PMI1807] or fadB [PMI3550]

10. (S)-Hydroxyoctanoyl-CoA hydro-lyase (MNXR1867_i), EC 4.2.1.17, 4.2.1.74
   H2O + trans-oct-2-enoyl-CoA <=> (S)-3-hydroxyoctanoyl-CoA  (intracellular)
   Genes: fadJ [PMI1807] or fadB [PMI3550]

11. (S)-hydroxydecanoyl-CoA:NAD+ oxidoreductase (MNXR2903_i), EC 1.1.1.211, 1.1.1.35
   H(+) + NADH(2-) + 3-oxodecanoyl-CoA <=> (S)-3-hydroxydecanoyl-CoA + NAD(+)  (intracellular)
   Genes: fadJ [PMI1807] or fadB [PMI3550]

12. (S)-Hydroxydecanoyl-CoA hydro-lyase (MNXR1868_i), EC 4.2.1.17, 4.2.1.74
   H2O + trans-dec-2-enoyl-CoA <=> (S)-3-hydroxydecanoyl-CoA  (intracellular)
   Genes: fadJ [PMI1807] or fadB [PMI3550]

13. (S)-3-hydroxydodecanoyl-CoA:NAD+ oxidoreductase (MNXR2904_i), EC 1.1.1.211, 1.1.1.35
   H(+) + NADH(2-) + 3-oxolauroyl-CoA <=> (S)-3-hydroxylauroyl-CoA + NAD(+)  (intracellular)
   Genes: fadJ [PMI1807] or fadB [PMI3550]

14. (S)-3-Hydroxydodecanoyl-CoA hydro-lyase (MNXR1869_i), EC 4.2.1.17, 4.2.1.74
   H2O + trans-dodec-2-enoyl-CoA(4-) <=> (S)-3-hydroxylauroyl-CoA  (intracellular)
   Genes: fadJ [PMI1807] or fadB [PMI3550]

15. primary_alcohol:NAD+ oxidoreductase (MNXR5765_i), EC 1.1.1.1, 1.1.1.71
   H(+) + NADH(2-) + aldehyde <=> NAD(+) + a primary alcohol  (intracellular)
   Genes: PMI_RS02220 [PMI0450] or yiaY [PMI0657] or adhE [PMI1486] or MetaCyc_GJIW_456_MONOMER or MetaCyc_GJIW_671_MONOMER or MetaCyc_GJIW_1497_MONOMER

16. (S)-3-Hydroxytetradecanoyl-CoA:NAD+ oxidoreductase (MNXR2905_i), EC 1.1.1.211, 1.1.1.35
   H(+) + NADH(2-) + 3-oxotetradecanoyl-CoA <=> (S)-3-hydroxytetradecanoyl-CoA + NAD(+)  (intracellular)
   Genes: fadJ [PMI1807] or fadB [PMI3550]

17. (S)-3-Hydroxytetradecanoyl-CoA hydro-lyase (MNXR1870_i), EC 4.2.1.17, 4.2.1.74
   H2O + trans-tetradec-2-enoyl-CoA <=> (S)-3-hydroxytetradecanoyl-CoA  (intracellular)
   Genes: fadJ [PMI1807] or fadB [PMI3550]

18. Aldehyde:NAD+ oxidoreductase (MNXR5569_i), EC 1.2.1.3, 1.2.1.5
   H2O + aldehyde + NAD(+) <=> 2 H(+) + NADH(2-) + fatty acid anion  (intracellular)
   Genes: MetaCyc_GJIW_2150_MONOMER

19. Decanoyl-CoA:(acceptor) 2,3-oxidoreductase (MNXR54963_i), EC 1.3.3.6, 1.3.8.7, 1.3.8.8, 1.3.99.-, 1.3.99.13, 1.3.99.3
   H(+) + FADH2 + trans-dec-2-enoyl-CoA <=> H(+) + decanoyl-CoA + FAD  (intracellular)
   Genes: fadE [PMI0348]

20. Decanoyl-CoA:acetyl-CoA C-acyltransferase (MNXR346_i), EC 2.3.1.155, 2.3.1.16, 2.3.1.9
   CoA + 3-oxolauroyl-CoA <=> acetyl-CoA(4-) + decanoyl-CoA  (intracellular)
   Genes: fadI [PMI1808] or fadA [PMI3549]

21. butanoyl-CoA:acetyl-CoA C-butanoyltransferase (MNXR343_i), EC 2.3.1.155, 2.3.1.16, 2.3.1.9
   CoA + 3-oxohexanoyl-CoA <=> acetyl-CoA(4-) + butanoyl-CoA  (intracellular)
   Genes: fadI [PMI1808] or fadA [PMI3549]

22. Hexanoyl-CoA:acetyl-CoA C-acyltransferase (MNXR344_i), EC 2.3.1.155, 2.3.1.16, 2.3.1.9
   CoA + 3-oxooctanoyl-CoA <=> acetyl-CoA(4-) + hexanoyl-CoA  (intracellular)
   Genes: fadI [PMI1808] or fadA [PMI3549]

23. Octanoyl-CoA:acetyl-CoA C-acyltransferase (MNXR345_i), EC 2.3.1.155, 2.3.1.16, 2.3.1.9
   CoA + 3-oxodecanoyl-CoA <=> acetyl-CoA(4-) + octanoyl-CoA(4-)  (intracellular)
   Genes: fadI [PMI1808] or fadA [PMI3549]

24. Lauroyl-CoA:acetyl-CoA C-acyltransferase (MNXR347_i), EC 2.3.1.155, 2.3.1.16, 2.3.1.9
   CoA + 3-oxotetradecanoyl-CoA <=> acetyl-CoA(4-) + lauroyl-CoA(4-)  (intracellular)
   Genes: fadI [PMI1808] or fadA [PMI3549]

25. myristoyl-CoA:acetylCoA C-myristoyltransferase (MNXR348_i), EC 2.3.1.155, 2.3.1.16, 2.3.1.9
   CoA + 3-oxopalmitoyl-CoA(4-) <=> acetyl-CoA(4-) + myristoyl-CoA(4-)  (intracellular)
   Genes: fadI [PMI1808] or fadA [PMI3549]

26. Tetradecanoyl-CoA:(acceptor) 2,3-oxidoreductase (MNXR54965_i), EC 1.3.3.6, 1.3.8.7, 1.3.8.8, 1.3.8.9, 1.3.99.-, 1.3.99.13, 1.3.99.3
   H(+) + myristoyl-CoA(4-) + FAD <=> H(+) + FADH2 + trans-tetradec-2-enoyl-CoA  (intracellular)
   Genes: fadE [PMI0348]

27. Lauroyl-CoA:(acceptor) 2,3-oxidoreductase (MNXR54964_i), EC 1.3.3.6, 1.3.8.7, 1.3.8.8, 1.3.99.-, 1.3.99.13, 1.3.99.3
   H(+) + lauroyl-CoA(4-) + FAD <=> H(+) + FADH2 + trans-dodec-2-enoyl-CoA(4-)  (intracellular)
   Genes: fadE [PMI0348]

28. Octanoyl-CoA:oxygen 2-oxidoreductase (MNXR54962_i), EC 1.3.3.6, 1.3.8.7, 1.3.8.8, 1.3.99.-, 1.3.99.13, 1.3.99.3
   H(+) + octanoyl-CoA(4-) + FAD <=> H(+) + FADH2 + trans-oct-2-enoyl-CoA  (intracellular)
   Genes: fadE [PMI0348]

29. Hexanoyl-CoA:(acceptor) 2,3-oxidoreductase (MNXR54961_i), EC 1.3.3.6, 1.3.8.1, 1.3.8.7, 1.3.8.8, 1.3.99.-, 1.3.99.13, 1.3.99.2, 1.3.99.3
   H(+) + FADH2 + trans-hex-2-enoyl-CoA <=> H(+) + hexanoyl-CoA + FAD  (intracellular)
   Genes: fadE [PMI0348]

30. Butanoyl-CoA:oxygen 2-oxidoreductase (MNXR54960_i), EC 1.3.3.6, 1.3.8.1, 1.3.8.7, 1.3.99.-, 1.3.99.2, 1.3.99.3
   H(+) + crotonoyl-CoA(4-) + FADH2 <=> H(+) + butanoyl-CoA + FAD  (intracellular)
   Genes: fadE [PMI0348]

31. Long-chain-fatty-acid:[acyl-carrier-protein] ligase (AMP-forming) (MNXR59248_i), EC 6.2.1.20
   ATP + oleate + holo-[acyl-carrier protein] <=> diphosphate(3-) + AMP + acyl-[acyl-carrier protein]  (intracellular)
   Genes: aas [PMI0372]

32. Palmitate:CoA ligase (AMP-forming) (MNXR2003_i), EC 6.2.1.12, 6.2.1.3
   diphosphate(3-) + AMP + palmitoyl-CoA <=> palmitate + CoA + ATP  (intracellular)
   Genes: fadD [PMI1166] or PMI_RS10255 [PMI2081] or MetaCyc_GJIW_404_MONOMER

33. cis,cis-3,6-Dodecadienoyl-CoA delta3-cis-delta2-trans-isomerase (MNXR41664_i), EC 5.3.3.8
   trans,cis-Lauro-2,6-dienoyl-CoA <=> cis,cis-3,6-Dodecadienoyl-CoA  (intracellular)
   Genes: fadJ [PMI1807] or fadB [PMI3550]

Genes: fadE, fadJ, fadB, MetaCyc_GJIW_3634_MONOMER, aas, fadI, fadA, PMI_RS02220, yiaY, adhE, MetaCyc_GJIW_456_MONOMER, MetaCyc_GJIW_671_MONOMER, MetaCyc_GJIW_1497_MONOMER, fadD, PMI_RS10255, MetaCyc_GJIW_404_MONOMER, MetaCyc_GJIW_2150_MONOMER